One subsystem of AGORA2 Acinetobacter baumannii NIPH 527, a genome-scale metabolic model of Acinetobacter baumannii NIPH 527, version 2.01: 17 reactions and 23 genes.

1. ATP phosphoribosyltransferase, EC 2.4.2.17
   ATP + 5-Phospho-alpha-D-ribose 1-diphosphate → Diphosphate + 1-(5-Phosphoribosyl)-ATP  (cytosol)
   Genes: 1217635.3.2559_2.peg or 1217635.3.3078_1.peg
   MetaNetX MNXR68424

2. phosphoribosyl-ATP pyrophosphatase, EC 3.6.1.31
   H2O + 1-(5-Phosphoribosyl)-ATP → H+ + Diphosphate + 1-(5-Phosphoribosyl)-AMP  (cytosol)
   Genes: 1217635.3.3358_5_4.peg
   MetaNetX MNXR4426

3. phosphoribosyl-AMP cyclohydrolase, EC 3.5.4.19
   H2O + 1-(5-Phosphoribosyl)-AMP → 1-(5-Phosphoribosyl)-5-[(5-phosphoribosylamino)methylideneamino]imidazole-4-carboxamide  (cytosol)
   Genes: 1217635.3.3358_5_4.peg
   MetaNetX MNXR4424

4. 1-(5-phosphoribosyl)-5-[(5-phosphoribosylamino)methylideneamino)imidazole-4-carboxamide isomerase, EC 5.3.1.16
   1-(5-Phosphoribosyl)-5-[(5-phosphoribosylamino)methylideneamino]imidazole-4-carboxamide ⇌ 5-[(5-phospho-1-deoxyribulos-1-ylamino)methylideneamino]-1-(5-phosphoribosyl)imidazole-4-carboxamide  (cytosol)
   Genes: 1217635.3.248_6.peg
   MetaNetX MNXR4439

5. Imidazole-glycerol-3-phosphate synthase, EC 2.4.2.-
   L-glutamine + 5-[(5-phospho-1-deoxyribulos-1-ylamino)methylideneamino]-1-(5-phosphoribosyl)imidazole-4-carboxamide → 5-Amino-1-(5-Phospho-D-ribosyl)imidazole-4-carboxamide + D-erythro-1-(Imidazol-4-yl)glycerol 3-phosphate + L-glutamate + H+  (cytosol)
   Genes: 1217635.3.251_7.peg
   MetaNetX MNXR31741

6. imidazoleglycerol-phosphate dehydratase, EC 4.2.1.19
   D-erythro-1-(Imidazol-4-yl)glycerol 3-phosphate → H2O + 3-(Imidazol-4-yl)-2-oxopropyl phosphate  (cytosol)
   Genes: 1217635.3.252_8.peg
   MetaNetX MNXR3090

7. Histidinol-phosphate aminotransferase (EC 2.6.1.9)
   2-Oxoglutarate + L-Histidinol phosphate ⇌ L-glutamate + 3-(Imidazol-4-yl)-2-oxopropyl phosphate  (cytosol)
   Genes: 1217635.3.3076_9.peg
   MetaNetX MNXR31722

8. histidinol-phosphatase, EC 3.1.3.15
   H2O + L-Histidinol phosphate → L-Histidinol + phosphate  (cytosol)
   MetaNetX MNXR2969

9. histidinol dehydrogenase, EC 1.1.1.23
   H2O + L-Histidinol + 2 NAD+ → 3 H+ + L-histidine + 2 NADH  (cytosol)
   Genes: 1217635.3.3077_15.peg
   MetaNetX MNXR2968

10. Histidase, EC 4.3.1.3
   L-histidine → Ammonium + Urocanate  (cytosol)
   Genes: F921_RS05010
   MetaNetX MNXR83116

11. Urocanase, EC 4.2.1.49
   H2O + Urocanate → 4-Imidazolone-5-propanoate  (cytosol)
   Genes: F921_RS05005
   KEGG R02914; MetaNetX MNXR105150

12. Imidazolonepropionase, EC 3.5.2.7
   4-Imidazolone-5-propanoate + H2O → N-Formimidoyl-L-glutamate + H+  (cytosol)
   Genes: F921_RS05020
   Rhea 23663; KEGG R02288; MetaNetX MNXR100896

13. formimidoylglutamase, EC 3.5.3.8
   N-Formimidoyl-L-glutamate + H2O + H+ → Formamide + L-glutamate  (cytosol)
   Genes: F921_RS05025
   MetaNetX MNXR33152

14. L-histidinol:NAD+ oxidoreductase
   L-Histidinol + NAD+ ⇌ H+ + L-Histidinal + NADH  (cytosol)
   Genes: F921_RS20955
   MetaNetX MNXR58251

15. L-histidinal:NAD+ oxidoreductase
   H2O + L-Histidinal + NAD+ → 2 H+ + L-histidine + NADH  (cytosol)
   Genes: F921_RS20955
   MetaNetX MNXR59227

16. Imidazole Acetaldeyde Dehydrogenase, EC 1.2.1.3
   H2O + imidazole-4-acetaldehyde + NAD+ → 2 H+ + imidazol-4-ylacetate + NADH  (cytosol)
   Genes: F921_RS11185 or F921_RS21855 or F921_RS18665 or F921_RS19605 or F921_RS13400 or F921_RS10990 or F921_RS17290
   Rhea 31062; KEGG R04065; MetaNetX MNXR95745

17. iad[c] amidohydrolase, EC 3.5.1.4
   H2O + Indole-3-acetamide → indole-3-acetate + Ammonium  (cytosol)
   Genes: F921_RS11800 or F921_RS19095 or F921_RS14940
   MetaNetX MNXR81679

Genes: 1217635.3.2559_2.peg, 1217635.3.3078_1.peg, F921_RS05025, F921_RS05010, 1217635.3.3077_15.peg, F921_RS20955, 1217635.3.3076_9.peg, 1217635.3.251_7.peg, 1217635.3.252_8.peg, F921_RS11185, F921_RS21855, F921_RS18665, F921_RS19605, F921_RS13400, F921_RS10990, F921_RS17290, F921_RS11800, F921_RS19095, F921_RS14940, F921_RS05020, 1217635.3.3358_5_4.peg, 1217635.3.248_6.peg, F921_RS05005

Subsystem: Histidine metabolism